# Metabolic pathways - Caulobacter sp. FWC26 (part 6 of 8)
KEGG pathway cauf01100
Organism: Caulobacter sp. FWC26 (Prokaryotes > Bacteria > Alphaproteobacteria > Caulobacter)
Genes are placed on KEGG's reference pathway by orthology. The organism may not use every step.
Only part of this genome's gene assignments is listed here.

Further reactions
  Nitrate <=> Nitrite. Nitrate + Hydroquinone <=> Nitrite + Quinone + H2O (R09497, EC 1.7.5.1). Catalysed by nitrate reductase / nitrite oxidoreductase, alpha subunit: CSW63_03735; nitrate reductase / nitrite oxidoreductase, beta subunit: narH; nitrate reductase gamma subunit: narI.
  D-Glucose 1-phosphate <=> D-Glucose 6-phosphate (R08639, EC 5.4.2.2). Catalysed by phosphoglucomutase: CSW63_02250; phosphomannomutase / phosphoglucomutase: CSW63_16235.
  D-Arginine <=> 5-Guanidino-2-oxopentanoate. D-Arginine + Acceptor + H2O <=> 5-Guanidino-2-oxopentanoate + Ammonia + Reduced acceptor (R11018, EC 1.4.99.6). Catalysed by D-arginine dehydrogenase: CSW63_03880.
  Ubiquinone + NADH + H+ => Ubiquinol + NAD+. Ubiquinone + NADH + H+ + 4 H+ <=> Ubiquinol + NAD+ + 4 H+ (R11945, EC 7.1.1.2). Catalysed by NADH-quinone oxidoreductase subunit A: CSW63_12825; NADH-quinone oxidoreductase subunit B: CSW63_12820; NADH-quinone oxidoreductase subunit C: CSW63_12815; NADH-quinone oxidoreductase subunit D: CSW63_12810; NADH-quinone oxidoreductase subunit E: nuoE (CSW63_12800); NADH-quinone oxidoreductase subunit F: nuoF (CSW63_12785); NADH-quinone oxidoreductase subunit G: CSW63_12780; NADH-quinone oxidoreductase subunit H: nuoH (CSW63_12775); NADH-quinone oxidoreductase subunit I: CSW63_12760; NADH-quinone oxidoreductase subunit J: CSW63_12755; NADH-quinone oxidoreductase subunit K: nuoK (CSW63_12750); NADH-quinone oxidoreductase subunit L: CSW63_12745; NADH-quinone oxidoreductase subunit M: CSW63_12740; NADH-quinone oxidoreductase subunit N: nuoN (CSW63_12735).
  D-Ribose 5-phosphate <=> 5-Phospho-alpha-D-ribose 1-diphosphate. ATP + D-Ribose 5-phosphate <=> AMP + 5-Phospho-alpha-D-ribose 1-diphosphate (R01049, EC 2.7.6.1). Catalysed by ribose-phosphate pyrophosphokinase: CSW63_01200, CSW63_04460.
  2-Oxoadipate <=> Glutaryl-CoA. 2-Oxoadipate + CoA + NAD+ <=> Glutaryl-CoA + CO2 + NADH + H+ (R01933, EC 1.2.1.-). Catalysed by dihydrolipoyl dehydrogenase: lpdA, CSW63_20835; 2-oxoglutarate dehydrogenase E2 component (dihydrolipoamide succinyltransferase): odhB.
  Malonyl-[acyl-carrier protein] + Hexadecanoyl-[acp] <=> 3-Oxostearoyl-[acp]. Hexadecanoyl-[acp] + Malonyl-[acyl-carrier protein] <=> 3-Oxostearoyl-[acp] + Acyl-carrier protein + CO2 (R07762, EC 2.3.1.179, 2.3.1.41). Catalysed by 3-oxoacyl-[acyl-carrier-protein] synthase I: CSW63_22965; 3-oxoacyl-[acyl-carrier-protein] synthase II: fabF.
  3-Oxostearoyl-[acp] <=> (3R)-3-Hydroxyoctadecanoyl-[acyl-carrier protein]. 3-Oxostearoyl-[acp] + NADPH + H+ <=> (3R)-3-Hydroxyoctadecanoyl-[acyl-carrier protein] + NADP+ (R07763, EC 1.1.1.100). Catalysed by 3-oxoacyl-[acyl-carrier protein] reductase: CSW63_00650, CSW63_00670, CSW63_04880, CSW63_07210, fabG.
  (3R)-3-Hydroxyoctadecanoyl-[acyl-carrier protein] <=> (2E)-Octadecenoyl-[acp]. (3R)-3-Hydroxyoctadecanoyl-[acyl-carrier protein] <=> (2E)-Octadecenoyl-[acp] + H2O (R07764, EC 2.3.1.-, 4.2.1.-). Catalysed by 3-hydroxyacyl-[acyl-carrier-protein] dehydratase: CSW63_12605.
  (2E)-Octadecenoyl-[acp] <=> Octadecanoyl-[acyl-carrier protein]. (2E)-Octadecenoyl-[acp] + NADH + H+ <=> Octadecanoyl-[acyl-carrier protein] + NAD+ (R07765, EC 1.3.1.9). Catalysed by enoyl-[acyl-carrier protein] reductase I: CSW63_22955; enoyl-[acyl-carrier protein] reductase II: CSW63_03280, CSW63_10760.
  Retinol <=> Retinal. Retinol + NAD+ <=> Retinal + NADH + H+ (R02124, EC 1.1.1.1). Catalysed by S-(hydroxymethyl)glutathione dehydrogenase / alcohol dehydrogenase: CSW63_06305, CSW63_17070; alcohol dehydrogenase, propanol-preferring: adhP (CSW63_01145).
  CoA <=> Acyl-carrier protein. CoA + Apo-[acyl-carrier protein] <=> Adenosine 3',5'-bisphosphate + Acyl-carrier protein (R01625, EC 2.7.8.7). Catalysed by holo-[acyl-carrier protein] synthase: CSW63_10690.
  Pantetheine 4'-phosphate <=> Dephospho-CoA. Dephospho-CoA + H2O <=> Pantetheine 4'-phosphate + AMP (R03036, EC 3.6.1.9). Catalysed by nucleoside triphosphate diphosphatase: CSW63_12115.
  Acetoacetyl-CoA <=> Acetoacetate. Succinyl-CoA + Acetoacetate <=> Succinate + Acetoacetyl-CoA (R00410, EC 2.8.3.5). Catalysed by 3-oxoacid CoA-transferase subunit A: CSW63_21525; 3-oxoacid CoA-transferase subunit B: CSW63_21520.
  Acetoacetyl-CoA <=> (S)-3-Hydroxybutanoyl-CoA. (S)-3-Hydroxybutanoyl-CoA + NADP+ <=> Acetoacetyl-CoA + NADPH + H+ (R01976, EC 1.1.1.157). Catalysed by 3-hydroxybutyryl-CoA dehydrogenase: CSW63_00695, CSW63_19725.
  (S)-3-Hydroxybutanoyl-CoA <=> (R)-3-Hydroxybutanoyl-CoA (R03276, EC 5.1.2.3). Catalysed by 3-hydroxyacyl-CoA dehydrogenase / enoyl-CoA hydratase / 3-hydroxybutyryl-CoA epimerase: CSW63_02205.
  (R)-3-Hydroxybutanoyl-CoA <=> Poly-beta-hydroxybutyrate. n (R)-3-Hydroxybutanoyl-CoA <=> Poly-beta-hydroxybutyrate + n CoA (R04254, EC 2.3.1.304). Catalysed by poly[(R)-3-hydroxyalkanoate] polymerase subunit PhaC: phaC (CSW63_13855).
  Poly-beta-hydroxybutyrate <=> (R)-3-((R)-3-Hydroxybutanoyloxy)butanoate. Poly-beta-hydroxybutyrate + H2O <=> Poly[(R)-3-hydroxybutanoate]x + (R)-3-((R)-3-Hydroxybutanoyloxy)butanoate (R05118, EC 3.1.1.75). Catalysed by poly(3-hydroxybutyrate) depolymerase: phaZ (CSW63_21310).
  Propanoyl-CoA <=> 2-Methylacetoacetyl-CoA. Propanoyl-CoA + Acetyl-CoA <=> CoA + 2-Methylacetoacetyl-CoA (R00927, EC 2.3.1.16). Catalysed by acetyl-CoA acyltransferase: CSW63_02770, CSW63_19215, CSW63_00700.
  Propanoyl-CoA <=> Enzyme N6-(S-propyldihydrolipoyl)lysine. Propanoyl-CoA + Enzyme N6-(dihydrolipoyl)lysine <=> CoA + Enzyme N6-(S-propyldihydrolipoyl)lysine (R10998, EC 2.3.1.168). Catalysed by 2-oxoisovalerate dehydrogenase E2 component (dihydrolipoyl transacylase): CSW63_00575.
  2,5-Dichloro-4-oxohex-2-enedioate <=> 2,5-Dichloro-carboxymethylenebut-2-en-4-olide. 2,5-Dichloro-carboxymethylenebut-2-en-4-olide + H2O <=> 2,5-Dichloro-4-oxohex-2-enedioate (R06835, EC 3.1.1.45). Catalysed by carboxymethylenebutenolidase: CSW63_04415, CSW63_23165.
  L-Glutamate <=> L-Glutamine. L-Glutamine + H2O <=> L-Glutamate + Ammonia (R00256, EC 3.5.1.2, 6.3.5.5). Catalysed by glutaminase: CSW63_21180; carbamoyl-phosphate synthase large subunit: CSW63_06940; carbamoyl-phosphate synthase small subunit: CSW63_07215; phosphoribosylformylglycinamidine synthase subunit PurQ / glutaminase: purQ.
  L-Glutamate <=> D-Glutamate (R00260, EC 5.1.1.3). Catalysed by glutamate racemase: CSW63_22880.
  2-Oxoglutarate <=> L-Glutamate. 2 L-Glutamate + NADP+ <=> L-Glutamine + 2-Oxoglutarate + NADPH + H+ (R00114, EC 1.4.1.13). Catalysed by glutamate synthase (NADPH) large chain: CSW63_22395; glutamate synthase (NADPH) small chain: CSW63_22390.
  L-Glutamate <=> (S)-1-Pyrroline-5-carboxylate. (S)-1-Pyrroline-5-carboxylate + NAD+ + 2 H2O <=> L-Glutamate + NADH + H+ (R00707, EC 1.2.1.88). Catalysed by RHH-type transcriptional regulator, proline utilization regulon repressor / proline dehydrogenase / delta 1-pyrroline-5-carboxylate dehydrogenase: putA.
  2-Oxoglutarate <=> L-Glutamate. L-Glutamate + NAD+ + H2O <=> 2-Oxoglutarate + Ammonia + NADH + H+ (R00243, EC 1.4.1.2). Catalysed by glutamate dehydrogenase: CSW63_01985.
  (4R)-4-Hydroxy-2-oxoglutarate <=> L-erythro-4-Hydroxyglutamate. L-erythro-4-Hydroxyglutamate + 2-Oxoglutarate <=> (4R)-4-Hydroxy-2-oxoglutarate + L-Glutamate (R05052, EC 2.6.1.1). Catalysed by aspartate aminotransferase: CSW63_10555.
  L-erythro-4-Hydroxyglutamate <=> L-1-Pyrroline-3-hydroxy-5-carboxylate. L-1-Pyrroline-3-hydroxy-5-carboxylate + NAD+ + 2 H2O <=> L-erythro-4-Hydroxyglutamate + NADH + H+ (R04444, EC 1.2.1.88). Catalysed by RHH-type transcriptional regulator, proline utilization regulon repressor / proline dehydrogenase / delta 1-pyrroline-5-carboxylate dehydrogenase: putA.
  L-erythro-4-Hydroxyglutamate <=> L-1-Pyrroline-3-hydroxy-5-carboxylate. L-1-Pyrroline-3-hydroxy-5-carboxylate + NADP+ + 2 H2O <=> L-erythro-4-Hydroxyglutamate + NADPH + H+ (R04445, EC 1.2.1.88). Catalysed by RHH-type transcriptional regulator, proline utilization regulon repressor / proline dehydrogenase / delta 1-pyrroline-5-carboxylate dehydrogenase: putA.
  L-erythro-4-Hydroxyglutamate <=> L-4-Hydroxyglutamate semialdehyde. L-erythro-4-Hydroxyglutamate + NADH + H+ <=> L-4-Hydroxyglutamate semialdehyde + NAD+ + H2O (R05051, EC 1.2.1.88). Catalysed by RHH-type transcriptional regulator, proline utilization regulon repressor / proline dehydrogenase / delta 1-pyrroline-5-carboxylate dehydrogenase: putA.
  (4R)-4-Hydroxy-2-oxoglutarate <=> L-erythro-4-Hydroxyglutamate. D-Aspartate + (4R)-4-Hydroxy-2-oxoglutarate <=> Oxaloacetate + L-erythro-4-Hydroxyglutamate (R05053, EC 2.6.1.21). Catalysed by D-alanine transaminase: CSW63_12095.
  Pyridoxine <=> Pyridoxine phosphate. ATP + Pyridoxine <=> ADP + Pyridoxine phosphate (R01909, EC 2.7.1.35). Catalysed by pyridoxine kinase: CSW63_21280.
  Glycine <=> L-Threonine. L-Threonine <=> Glycine + Acetaldehyde (R00751, EC 4.1.2.48). Catalysed by threonine aldolase: CSW63_06065.
  L-Aspartate <=> D-Aspartate (R00491, EC 5.1.1.13). Catalysed by aspartate racemase: CSW63_10220.
  (S)-Lactate <=> Acetate. (S)-Lactate + Oxygen <=> Acetate + CO2 + H2O (R00319, EC 1.13.12.4). Catalysed by lactate 2-monooxygenase: CSW63_13370.
  Acetate <=> Acetyl adenylate. ATP + Acetate <=> Diphosphate + Acetyl adenylate (R00316, EC 6.2.1.1). Catalysed by acetyl-CoA synthetase: acs.
  Acetyl adenylate <=> Acetyl-CoA. Acetyl adenylate + CoA <=> AMP + Acetyl-CoA (R00236, EC 6.2.1.1). Catalysed by acetyl-CoA synthetase: acs.
  Acetaldehyde <=> Acetate. Acetaldehyde + NAD+ + H2O <=> Acetate + NADH + H+ (R00710, EC 1.2.1.3). Catalysed by aldehyde dehydrogenase (NAD+): CSW63_20420.
  Acetaldehyde <=> Acetate. Acetaldehyde + NADP+ + H2O <=> Acetate + NADPH + H+ (R00711, EC 1.2.1.-). Catalysed by aldehyde dehydrogenase: CSW63_22250.
  Acetaldehyde <=> Phosphonoacetaldehyde. Phosphonoacetaldehyde + H2O <=> Acetaldehyde + Orthophosphate (R00747, EC 3.11.1.1). Catalysed by phosphonoacetaldehyde hydrolase: CSW63_17600.
  alpha-D-Ribose 1,2-cyclic phosphate 5-phosphate <=> D-Ribose 1,5-bisphosphate. alpha-D-Ribose 1,2-cyclic phosphate 5-phosphate + H2O <=> D-Ribose 1,5-bisphosphate (R10205, EC 3.1.4.55). Catalysed by phosphoribosyl 1,2-cyclic phosphate phosphodiesterase: CSW63_12200.
  Pyruvate <=> Acetyl-CoA. Pyruvate + CoA + NAD+ <=> Acetyl-CoA + CO2 + NADH + H+ (R00209, EC 1.2.1.104). Catalysed by pyruvate dehydrogenase E1 component subunit alpha: pdhA (CSW63_12010); pyruvate dehydrogenase E1 component subunit beta: CSW63_12015; pyruvate dehydrogenase E1 component: CSW63_09335; dihydrolipoyl dehydrogenase: lpdA, CSW63_20835; pyruvate dehydrogenase E2 component (dihydrolipoyllysine-residue acetyltransferase): CSW63_12020.
  Pyruvate <=> L-Cysteine. L-Cysteine + H2O <=> Hydrogen sulfide + Pyruvate + Ammonia (R00782, EC 4.4.1.13). Catalysed by cysteine-S-conjugate beta-lyase: metC.
  L-Cystine <=> Thiocysteine. L-Cystine + H2O <=> Pyruvate + Ammonia + Thiocysteine (R02408, EC 4.4.1.13). Catalysed by cysteine-S-conjugate beta-lyase: metC.
  L-Cysteate <=> 3-Sulfopyruvate. L-Cysteate + 2-Oxoglutarate <=> 3-Sulfopyruvate + L-Glutamate (R02433, EC 2.6.1.1). Catalysed by aspartate aminotransferase: CSW63_10555.
  L-Cysteate <=> Pyruvate. L-Cysteate + H2O <=> Pyruvate + HSO3- + Ammonia (R07634, EC 4.4.1.25). Catalysed by L-cysteate sulfo-lyase: CSW63_10225.
  Pyruvate <=> D-Alanine. D-Alanine + 2-Oxoglutarate <=> Pyruvate + D-Glutamate (R01148, EC 2.6.1.21). Catalysed by D-alanine transaminase: CSW63_12095.
  D-Alanine <=> D-Alanyl-D-alanine. ATP + 2 D-Alanine <=> ADP + Orthophosphate + D-Alanyl-D-alanine (R01150, EC 6.3.2.4). Catalysed by D-alanine-D-alanine ligase: CSW63_07970.
  Pyruvate <=> D-Alanine. D-Amino acid + Pyruvate <=> 2-Oxo acid + D-Alanine (R01344, EC 2.6.1.21). Catalysed by D-alanine transaminase: CSW63_12095.
  Pyruvate <=> Mercaptopyruvate. Mercaptopyruvate + Thioredoxin <=> Hydrogen sulfide + Pyruvate + Thioredoxin disulfide (R03105, EC 2.8.1.2). Catalysed by thiosulfate/3-mercaptopyruvate sulfurtransferase: CSW63_13210.
  L-Cysteine <=> D-Cysteine (R00903, EC 5.1.1.10). Catalysed by amino-acid racemase: CSW63_20100.
  3-Sulfinylpyruvate <=> 3-Sulfino-L-alanine. 3-Sulfino-L-alanine + 2-Oxoglutarate <=> 3-Sulfinylpyruvate + L-Glutamate (R02619, EC 2.6.1.1). Catalysed by aspartate aminotransferase: CSW63_10555.
  L-Cysteine + [Enzyme]-cysteine <=> [Enzyme]-S-sulfanylcysteine. [Enzyme]-cysteine + L-Cysteine <=> [Enzyme]-S-sulfanylcysteine + L-Alanine (R07460, EC 2.8.1.7). Catalysed by cysteine desulfurase: CSW63_12370.
  Mercaptopyruvate <=> L-Cysteine. L-Cysteine + 2-Oxoglutarate <=> Mercaptopyruvate + Glutamate (R00896, EC 2.6.1.1). Catalysed by aspartate aminotransferase: CSW63_10555.
  Phosphoenolpyruvate <=> Pyruvate. Nucleoside triphosphate + Pyruvate <=> NDP + Phosphoenolpyruvate (R02320, EC 2.7.1.40). Catalysed by pyruvate kinase: pyk.
  Oxaloacetate <=> L-Aspartate. L-Aspartate + H2O + Oxygen <=> Oxaloacetate + Ammonia + Hydrogen peroxide (R00357, EC 1.4.3.16). Catalysed by L-aspartate oxidase: CSW63_06890.
  Glyoxylate <=> Glycolate. Glycolate + NAD+ <=> Glyoxylate + NADH + H+ (R00717, EC 1.1.1.26). Catalysed by glyoxylate reductase: CSW63_22980.
  2-Oxoglutarate <=> Succinyl-CoA. 2-Oxoglutarate + CoA + NAD+ <=> Succinyl-CoA + CO2 + NADH + H+ (R08549, EC 1.2.1.105). Catalysed by 2-oxoglutarate dehydrogenase E1 component: CSW63_20860; dihydrolipoyl dehydrogenase: lpdA, CSW63_20835; 2-oxoglutarate dehydrogenase E2 component (dihydrolipoamide succinyltransferase): odhB.
  D-Glutamate <=> D-Glutamine. D-Glutamine + H2O <=> D-Glutamate + Ammonia (R01579, EC 3.5.1.2). Catalysed by glutaminase: CSW63_21180; phosphoribosylformylglycinamidine synthase subunit PurQ / glutaminase: purQ.
  L-Glutamine <=> D-Glutamine (R00579, EC 5.1.1.10). Catalysed by amino-acid racemase: CSW63_20100.
  2-Methylpropanoyl-CoA <=> 2-Methylprop-2-enoyl-CoA. 2-Methylpropanoyl-CoA + Acceptor <=> 2-Methylprop-2-enoyl-CoA + Reduced acceptor (R02661, EC 1.3.8.7). Catalysed by acyl-CoA dehydrogenase: CSW63_00645, CSW63_00685, CSW63_02810, CSW63_05405, CSW63_08170, CSW63_16655.
  2-Methylprop-2-enoyl-CoA <=> (S)-3-Hydroxyisobutyryl-CoA. 2-Methylprop-2-enoyl-CoA + H2O <=> (S)-3-Hydroxyisobutyryl-CoA (R04224, EC 4.2.1.17). Catalysed by 3-hydroxyacyl-CoA dehydrogenase / enoyl-CoA hydratase / 3-hydroxybutyryl-CoA epimerase: CSW63_02205.
  (S)-3-Hydroxyisobutyrate <=> (S)-Methylmalonate semialdehyde. (S)-3-Hydroxyisobutyrate + NAD+ <=> (S)-Methylmalonate semialdehyde + NADH + H+ (R05066, EC 1.1.1.31). Catalysed by 3-hydroxyisobutyrate dehydrogenase: mmsB (CSW63_13990).
  (S)-Methylmalonate semialdehyde <=> Propanoyl-CoA. (S)-Methylmalonate semialdehyde + CoA + NAD+ <=> Propanoyl-CoA + CO2 + NADH + H+ (R00935, EC 1.2.1.27). Catalysed by malonate-semialdehyde dehydrogenase (acetylating) / methylmalonate-semialdehyde dehydrogenase: mmsA.
  (S)-Methylmalonate semialdehyde <=> Methylmalonate. (S)-Methylmalonate semialdehyde + NAD+ + H2O <=> Methylmalonate + NADH + H+ (R03869, EC 1.2.1.3). Catalysed by aldehyde dehydrogenase (NAD+): CSW63_20420.
  2-Methylpropanoyl-CoA <=> [Dihydrolipoyllysine-residue (2-methylpropanoyl)transferase] S-(2-methylpropanoyl)dihydrolipoyllysine. 2-Methylpropanoyl-CoA + Enzyme N6-(dihydrolipoyl)lysine <=> CoA + [Dihydrolipoyllysine-residue (2-methylpropanoyl)transferase] S-(2-methylpropanoyl)dihydrolipoyllysine (R02662, EC 2.3.1.168). Catalysed by 2-oxoisovalerate dehydrogenase E2 component (dihydrolipoyl transacylase): CSW63_00575.
  Phenylpyruvate <=> 2-Hydroxyphenylacetate. Phenylpyruvate + Oxygen <=> 2-Hydroxyphenylacetate + CO2 (R01372, EC 1.13.11.27). Catalysed by 4-hydroxyphenylpyruvate dioxygenase: hppD.
  D-Phenylalanine <=> Phenylpyruvate. D-Phenylalanine + 2-Oxoglutarate <=> Phenylpyruvate + D-Glutamate (R01582, EC 2.6.1.21). Catalysed by D-alanine transaminase: CSW63_12095.
  2-Phenylacetamide <=> Phenylacetic acid. 2-Phenylacetamide + H2O <=> Phenylacetic acid + Ammonia (R02540, EC 3.5.1.4). Catalysed by amidase: CSW63_08385, CSW63_14155.
  3-Fumarylpyruvate <=> Fumarate + Pyruvate. 3-Fumarylpyruvate + H2O <=> Fumarate + Pyruvate (R01085, EC 3.7.1.20). Catalysed by fumarylpyruvate hydrolase: CSW63_22185.
  L-Phenylalanine <=> 2-Phenylacetamide. L-Phenylalanine + Oxygen <=> 2-Phenylacetamide + CO2 (R00698, EC 1.11.1.21). Catalysed by catalase-peroxidase: katG (CSW63_06230).
  L-Phenylalanine <=> L-Tyrosine. Tetrahydrobiopterin + L-Phenylalanine + Oxygen <=> Dihydrobiopterin + L-Tyrosine + H2O (R01795, EC 1.14.16.1). Catalysed by phenylalanine-4-hydroxylase: CSW63_10955.
  Mandelonitrile <=> Prunasin. Prunasin + H2O <=> Mandelonitrile + D-Glucose (R02558, EC 3.2.1.21). Catalysed by beta-glucosidase: CSW63_06175, CSW63_08145, CSW63_10125, CSW63_12160, CSW63_15060, CSW63_15065, CSW63_17825, CSW63_18290, CSW63_19160; beta-glucosidase: CSW63_09660, CSW63_21655.
  Prunasin <=> Amygdalin. Prunasin + D-Glucose <=> Amygdalin + H2O (R02985, EC 3.2.1.21). Catalysed by beta-glucosidase: CSW63_06175, CSW63_08145, CSW63_10125, CSW63_12160, CSW63_15060, CSW63_15065, CSW63_17825, CSW63_18290, CSW63_19160; beta-glucosidase: CSW63_09660, CSW63_21655.
  Quercetin <=> Isoquercitrin. Isoquercitrin + H2O <=> Quercetin + beta-D-Glucose (R13065, EC 3.2.1.21). Catalysed by beta-glucosidase: CSW63_06175, CSW63_08145, CSW63_10125, CSW63_12160, CSW63_15060, CSW63_15065, CSW63_17825, CSW63_18290, CSW63_19160; beta-glucosidase: CSW63_09660, CSW63_21655.
  Ferulate <=> Feruloyl-CoA. Ferulate + CoA + ATP <=> Feruloyl-CoA + Products of ATP breakdown (R05744, EC 6.2.1.34). Catalysed by trans-feruloyl-CoA synthase: CSW63_20390.
  4-Coumaryl alcohol <=> p-Hydroxyphenyl lignin (R04007, EC 1.11.1.21). Catalysed by catalase-peroxidase: katG.
  Coniferyl alcohol <=> Guaiacyl lignin (R02596, EC 1.11.1.21). Catalysed by catalase-peroxidase: katG.
  Sinapyl alcohol <=> Syringyl lignin (R03919, EC 1.11.1.21). Catalysed by catalase-peroxidase: katG.
  Itaconate <=> Itaconyl-CoA. ATP + Itaconate + CoA <=> ADP + Orthophosphate + Itaconyl-CoA (R02404, EC 6.2.1.5). Catalysed by succinyl-CoA synthetase alpha subunit: sucD; succinyl-CoA synthetase beta subunit: CSW63_20870.
  Glycerone phosphate <=> Methylglyoxal. Glycerone phosphate <=> Methylglyoxal + Orthophosphate (R01016, EC 4.2.3.3). Catalysed by methylglyoxal synthase: CSW63_17215.
  GTP <=> GMP. GTP + H2O <=> GMP + Diphosphate (R00426, EC 3.6.1.9). Catalysed by nucleoside triphosphate diphosphatase: CSW63_12115.
  GTP <=> Guanosine 3'-diphosphate 5'-triphosphate. ATP + GTP <=> AMP + Guanosine 3'-diphosphate 5'-triphosphate (R00429, EC 2.7.6.5). Catalysed by GTP diphosphokinase / guanosine-3',5'-bis(diphosphate) 3'-diphosphatase: CSW63_10655.
  Guanosine 3'-diphosphate 5'-triphosphate <=> Guanosine 3',5'-bis(diphosphate). Guanosine 3'-diphosphate 5'-triphosphate + H2O <=> Guanosine 3',5'-bis(diphosphate) + Orthophosphate (R03409, EC 3.6.1.11, 3.6.1.40). Catalysed by exopolyphosphatase / guanosine-5'-triphosphate,3'-diphosphate pyrophosphatase: CSW63_10965, CSW63_11930.
  Guanosine 3',5'-bis(diphosphate) <=> GDP. Guanosine 3',5'-bis(diphosphate) + H2O <=> GDP + Diphosphate (R00336, EC 3.1.7.2). Catalysed by GTP diphosphokinase / guanosine-3',5'-bis(diphosphate) 3'-diphosphatase: CSW63_10655.
  GDP <=> GTP. GTP + Pyruvate <=> GDP + Phosphoenolpyruvate (R00430, EC 2.7.1.40). Catalysed by pyruvate kinase: pyk.
  Guanine <=> GMP. GMP + Diphosphate <=> Guanine + 5-Phospho-alpha-D-ribose 1-diphosphate (R01229, EC 2.4.2.8). Catalysed by hypoxanthine phosphoribosyltransferase: CSW63_15945.
  Xanthine <=> Xanthosine 5'-phosphate. Xanthosine 5'-phosphate + Diphosphate <=> Xanthine + 5-Phospho-alpha-D-ribose 1-diphosphate (R02142, EC 2.4.2.8). Catalysed by hypoxanthine phosphoribosyltransferase: CSW63_15945.
  Xanthosine 5'-phosphate <=> Xanthosine. Xanthosine 5'-phosphate + H2O <=> Xanthosine + Orthophosphate (R02719, EC 3.1.3.5). Catalysed by 5'/3'-nucleotidase: surE.
  dGTP <=> dGMP. dGTP + H2O <=> dGMP + Diphosphate (R01855, EC 3.6.1.-). Catalysed by XTP/dITP diphosphohydrolase: rdgB (CSW63_21860).
  dGTP <=> Deoxyguanosine. dGTP + H2O <=> Deoxyguanosine + Triphosphate (R01856, EC 3.1.5.1). Catalysed by dGTPase: CSW63_10365.
  Deoxyguanosine <=> dGMP. dGMP + H2O <=> Deoxyguanosine + Orthophosphate (R01968, EC 3.1.3.5, 3.1.3.89). Catalysed by 5'/3'-nucleotidase: surE; 5'-nucleotidase: CSW63_13095.
  GTP <=> dGTP. GTP + Formate <=> dGTP + CO2 + H2O (R11633, EC 1.1.98.6). Catalysed by ribonucleoside-triphosphate reductase (formate): CSW63_03770.
  Dihydrofolate <=> Folate. Dihydrofolate + NAD+ <=> Folate + NADH + H+ (R02235, EC 1.5.1.3). Catalysed by dihydrofolate reductase: CSW63_09710.
  Folate <=> Tetrahydrofolate. Tetrahydrofolate + 2 NAD+ <=> Folate + 2 NADH + 2 H+ (R00937, EC 1.5.1.3). Catalysed by dihydrofolate reductase: CSW63_09710.
  Tetrahydrofolate <=> 10-Formyltetrahydrofolate. 10-Formyltetrahydrofolate + H2O <=> Formate + Tetrahydrofolate (R00944, EC 3.5.1.10). Catalysed by formyltetrahydrofolate deformylase: purU (CSW63_22515).
  Folinic acid <=> 5,10-Methenyltetrahydrofolate. ATP + Folinic acid + H+ <=> ADP + Orthophosphate + 5,10-Methenyltetrahydrofolate (R02301, EC 6.3.3.2). Catalysed by 5-formyltetrahydrofolate cyclo-ligase: CSW63_19955.
  Tetrahydrofolate <=> 10-Formyltetrahydrofolate. L-Methionyl-tRNA + 10-Formyltetrahydrofolate <=> Tetrahydrofolate + N-Formylmethionyl-tRNA (R03940, EC 2.1.2.9). Catalysed by methionyl-tRNA formyltransferase: CSW63_21165.
  Tetrahydrofolate <=> 5,10-Methenyltetrahydrofolate. 5'-Phosphoribosylglycinamide + 5,10-Methenyltetrahydrofolate + H2O <=> 5'-Phosphoribosyl-N-formylglycinamide + Tetrahydrofolate (R04326, EC 2.1.2.2). Catalysed by phosphoribosylglycinamide formyltransferase 1: CSW63_11905.
  Folate <=> Tetrahydrofolate. Tetrahydrofolate + 2 NADP+ <=> Folate + 2 NADPH + 2 H+ (R00940, EC 1.5.1.3). Catalysed by dihydrofolate reductase: CSW63_09710.
  Dihydrofolate <=> Folate. Dihydrofolate + NADP+ <=> Folate + NADPH + H+ (R02236, EC 1.5.1.3). Catalysed by dihydrofolate reductase: CSW63_09710.
  Thiosulfate <=> Sulfite. Thiosulfate + Cyanide ion <=> Sulfite + Thiocyanate (R01931, EC 2.8.1.1). Catalysed by thiosulfate/3-mercaptopyruvate sulfurtransferase: CSW63_13210.
  AMP <=> Adenine. AMP + H2O <=> Adenine + D-Ribose 5-phosphate (R00182, EC 3.2.2.4). Catalysed by AMP nucleosidase: CSW63_21240.
  Adenosine <=> Adenine. Adenosine + Orthophosphate <=> Adenine + alpha-D-Ribose 1-phosphate (R01561, EC 2.4.2.1). Catalysed by purine-nucleoside/S-methyl-5'-thioadenosine phosphorylase / adenosine deaminase: pgeF.
  ATP <=> AMP. ATP + H2O <=> AMP + Diphosphate (R00087, EC 3.6.1.9). Catalysed by nucleoside triphosphate diphosphatase: CSW63_12115.
  dATP <=> dADP. dATP + Pyruvate <=> dADP + Phosphoenolpyruvate (R01138, EC 2.7.1.40). Catalysed by pyruvate kinase: pyk.
  dADP <=> dAMP. ATP + dAMP <=> ADP + dADP (R01547, EC 2.7.4.3). Catalysed by adenylate kinase: CSW63_15545.
  dAMP <=> Deoxyadenosine. dAMP + H2O <=> Deoxyadenosine + Orthophosphate (R02088, EC 3.1.3.5, 3.1.3.89). Catalysed by 5'/3'-nucleotidase: surE; 5'-nucleotidase: CSW63_13095.
  ATP <=> dATP. ATP + Formate <=> dATP + CO2 + H2O (R11634, EC 1.1.98.6). Catalysed by ribonucleoside-triphosphate reductase (formate): CSW63_03770.
  L-Methionine <=> Methanethiol. L-Methionine + H2O <=> Methanethiol + Ammonia + 2-Oxobutanoate (R00654, EC 4.4.1.11). Catalysed by methionine-gamma-lyase: CSW63_05700.
  L-Methionine <=> L-Methionine S-oxide. L-Methionine + Thioredoxin disulfide + H2O <=> L-Methionine S-oxide + Thioredoxin (R02025, EC 1.8.4.14). Catalysed by L-methionine (R)-S-oxide reductase: CSW63_16320.
  Cob(I)yrinate a,c diamide <=> Adenosyl cobyrinate a,c diamide. Cob(I)yrinate a,c diamide + ATP <=> Adenosyl cobyrinate a,c diamide + Triphosphate (R05220, EC 2.5.1.17). Catalysed by cob(I)alamin adenosyltransferase: CSW63_19670.
  Hypoxanthine <=> Adenine. Adenine + H2O <=> Hypoxanthine + Ammonia (R01244, EC 3.5.4.2). Catalysed by adenine deaminase: CSW63_05635.
  IMP <=> Hypoxanthine. IMP + Diphosphate <=> Hypoxanthine + 5-Phospho-alpha-D-ribose 1-diphosphate (R01132, EC 2.4.2.8). Catalysed by hypoxanthine phosphoribosyltransferase: CSW63_15945.
  Dimethylallyl diphosphate <=> tRNA containing 6-isopentenyladenosine. Dimethylallyl diphosphate + tRNA adenine <=> Diphosphate + tRNA containing 6-isopentenyladenosine (R01122, EC 2.5.1.75). Catalysed by tRNA dimethylallyltransferase: miaA (CSW63_09865).
  3-Methyl-2-oxobutanoic acid <=> L-Valine. L-Valine + H2O + NAD+ <=> 3-Methyl-2-oxobutanoic acid + Ammonia + NADH + H+ (R01434, EC 1.4.1.9). Catalysed by leucine dehydrogenase: CSW63_09975.
  3-Methyl-2-oxobutanoic acid <=> [Dihydrolipoyllysine-residue (2-methylpropanoyl)transferase] S-(2-methylpropanoyl)dihydrolipoyllysine. 3-Methyl-2-oxobutanoic acid + Enzyme N6-(lipoyl)lysine <=> [Dihydrolipoyllysine-residue (2-methylpropanoyl)transferase] S-(2-methylpropanoyl)dihydrolipoyllysine + CO2 (R01701, EC 1.2.4.4). Catalysed by 2-oxoisovalerate dehydrogenase E1 component subunit alpha: CSW63_00565; 2-oxoisovalerate dehydrogenase E1 component subunit beta: CSW63_00570.
  2-Oxobutanoate <=> 2-(alpha-Hydroxypropyl)thiamine diphosphate. 2-Oxobutanoate + Thiamin diphosphate <=> 2-(alpha-Hydroxypropyl)thiamine diphosphate + CO2 (R10996, EC 1.2.4.4). Catalysed by 2-oxoisovalerate dehydrogenase E1 component subunit alpha: CSW63_00565; 2-oxoisovalerate dehydrogenase E1 component subunit beta: CSW63_00570.
  2-(alpha-Hydroxypropyl)thiamine diphosphate <=> Enzyme N6-(S-propyldihydrolipoyl)lysine. 2-(alpha-Hydroxypropyl)thiamine diphosphate + Enzyme N6-(lipoyl)lysine <=> Enzyme N6-(S-propyldihydrolipoyl)lysine + Thiamin diphosphate (R10997, EC 1.2.4.4). Catalysed by 2-oxoisovalerate dehydrogenase E1 component subunit alpha: CSW63_00565; 2-oxoisovalerate dehydrogenase E1 component subunit beta: CSW63_00570.
  (S)-3-Methyl-2-oxopentanoic acid <=> L-Isoleucine. L-Isoleucine + NAD+ + H2O <=> (S)-3-Methyl-2-oxopentanoic acid + Ammonia + NADH + H+ (R02196, EC 1.4.1.9). Catalysed by leucine dehydrogenase: CSW63_09975.
  (S)-3-Methyl-2-oxopentanoic acid <=> [Dihydrolipoyllysine-residue (2-methylpropanoyl)transferase] S-(2-methylbutanoyl)dihydrolipoyllysine. (S)-3-Methyl-2-oxopentanoic acid + Enzyme N6-(lipoyl)lysine <=> [Dihydrolipoyllysine-residue (2-methylpropanoyl)transferase] S-(2-methylbutanoyl)dihydrolipoyllysine + CO2 (R04225, EC 1.2.4.4). Catalysed by 2-oxoisovalerate dehydrogenase E1 component subunit alpha: CSW63_00565; 2-oxoisovalerate dehydrogenase E1 component subunit beta: CSW63_00570.
  (S)-2-Methylbutanoyl-CoA <=> [Dihydrolipoyllysine-residue (2-methylpropanoyl)transferase] S-(2-methylbutanoyl)dihydrolipoyllysine. (S)-2-Methylbutanoyl-CoA + Enzyme N6-(dihydrolipoyl)lysine <=> CoA + [Dihydrolipoyllysine-residue (2-methylpropanoyl)transferase] S-(2-methylbutanoyl)dihydrolipoyllysine (R03174, EC 2.3.1.168). Catalysed by 2-oxoisovalerate dehydrogenase E2 component (dihydrolipoyl transacylase): CSW63_00575.
  D-Fructose <=> D-Fructose 6-phosphate. ATP + D-Fructose <=> ADP + D-Fructose 6-phosphate (R00760, EC 2.7.1.4). Catalysed by fructokinase: CSW63_08425, CSW63_15175.
  D-Fructose 1-phosphate <=> Glycerone phosphate. D-Fructose 1-phosphate <=> Glycerone phosphate + D-Glyceraldehyde (R02568, EC 4.1.2.13). Catalysed by fructose-bisphosphate aldolase, class II: CSW63_19980.
  D-Mannose <=> D-Mannose 6-phosphate. Protein N(pi)-phospho-L-histidine + D-Mannose <=> Protein histidine + D-Mannose 6-phosphate (R02630, EC 2.7.1.191). Catalysed by mannose PTS system EIIA component: CSW63_21365.
  alpha-D-Glucose <=> beta-D-Glucose (R01602, EC 5.1.3.3). Catalysed by aldose 1-epimerase: CSW63_13255, CSW63_20315.
  beta-D-Glucose <=> beta-D-Glucose 6-phosphate. ATP + beta-D-Glucose <=> ADP + beta-D-Glucose 6-phosphate (R01600, EC 2.7.1.2). Catalysed by glucokinase: glk.
  alpha-D-Glucose <=> Dextrin. Dextrin + H2O <=> D-Glucose + Dextrin (R01791, EC 3.2.1.3). Catalysed by glucoamylase: CSW63_16340.
  CTP <=> CMP. CTP + H2O <=> CMP + Diphosphate (R00515, EC 3.6.1.9, 3.6.1.-). Catalysed by nucleoside triphosphate diphosphatase: CSW63_12115; nucleoside triphosphate pyrophosphatase: CSW63_23200.
  CMP <=> Cytidine. CMP + H2O <=> Cytidine + Orthophosphate (R00511, EC 3.1.3.5). Catalysed by 5'/3'-nucleotidase: surE.
  Cytidine <=> Uridine. Cytidine + H2O <=> Uridine + Ammonia (R01878, EC 3.5.4.5). Catalysed by cytidine deaminase: cdd (CSW63_06375).
  CDP <=> CMP. ATP + CMP <=> ADP + CDP (R00512, EC 2.7.4.25). Catalysed by CMP/dCMP kinase: CSW63_22305.
  dCTP <=> dUTP. dCTP + H2O <=> dUTP + Ammonia (R02325, EC 3.5.4.13). Catalysed by dCTP deaminase: CSW63_16090.
  dUDP <=> dUMP. ATP + dUMP <=> ADP + dUDP (R02098, EC 2.7.4.9). Catalysed by dTMP kinase: CSW63_12215.
  dUTP <=> UTP. UTP + Formate <=> dUTP + CO2 + H2O (R11635, EC 1.1.98.6). Catalysed by ribonucleoside-triphosphate reductase (formate): CSW63_03770.
  CTP <=> dCTP. CTP + Formate <=> dCTP + CO2 + H2O (R11636, EC 1.1.98.6). Catalysed by ribonucleoside-triphosphate reductase (formate): CSW63_03770.
  L-Lysine <=> (3S)-3,6-Diaminohexanoate (R00461, EC 5.4.3.2). Catalysed by lysine 2,3-aminomutase: CSW63_19720.
  D-Lysine <=> 6-Amino-2-oxohexanoate. D-Lysine + 2-Oxo acid <=> 6-Amino-2-oxohexanoate + D-Amino acid (R02851, EC 2.6.1.21). Catalysed by D-alanine transaminase: CSW63_12095.
